Xylella fastidiosa 9a5c (ModelSEED/ProjectNotebooks): Peptidoglycan biosynthesis
Organism: Xylella fastidiosa 9a5c
6 reactions and 4 genes.
The model file names no subsystems; reactions are grouped by the subsystem or pathway that their identifiers have in BiGG, VMH, KEGG or MetaCyc, so a group may be only a fragment of its pathway.

1. Undecaprenyl-diphosphate phosphohydrolase (rxn03901), EC 3.6.1.27
   H2O + Bactoprenyl diphosphate -> Phosphate + Undecaprenylphosphate + H+  (cytosol)
   Genes: peg_1834

2. UDPMurAc(oyl-L-Ala-D-gamma-Glu-L-Lys-D-Ala-D-Ala):undecaprenyl- (rxn03904), EC 2.7.8.13
   Undecaprenylphosphate + UDP-N-acetylmuramoyl-L-alanyl-D-glutamyl-6-carboxy-L-lysyl-D-alanyl- D-alanine <-> Undecaprenyl-diphospho-N-acetylmuramoyl-L-alanyl-D-glutamyl-meso-2-6-diaminopimeloyl-D-alanyl-D-alanine + UMP  (cytosol)
   Genes: peg_792

3. UDPMurAc(oyl-L-Ala-D-gamma-Glu-L-Lys-D-Ala-D-Ala):undecaprenyl- (rxn03903), EC 2.7.8.13
   UDPMurAc(oyl-L-Ala-D-gamma-Glu-L-Lys-D-Ala-D-Ala) + Undecaprenylphosphate <-> MurAc(oyl-L-Ala-D-gamma-Glu-L-Lys-D-Ala-D-Ala)-diphospho- undecaprenol + UMP  (cytosol)
   Genes: peg_792

4. UDP-N-acetylglucosamine-N-acetylmuramyl-(pentapeptide)pyrophosphoryl-undecaprenol N-acetylglucosamine transferase (rxn03933), EC 2.4.1.227
   UDP-N-acetylglucosamine + MurAc(oyl-L-Ala-D-gamma-Glu-L-Lys-D-Ala-D-Ala)-diphospho- undecaprenol <-> UDP + Undecaprenyl-diphospho-N-acetylmuramoyl-(N-acetylglucosamine)-L-alanyl-gamma-D-glutamyl-L-lysyl-D-alanyl-D-alanine  (cytosol)
   Genes: peg_794

5. Undecaprenyl-diphospho-N-acetylmuramoyl-(N-acetylglucosamine)- (rxn03407), EC 6.3.5.-
   ATP + NH3 + Undecaprenyl-diphospho-N-acetylmuramoyl-(N-acetylglucosamine)-L-alanyl-gamma-D-glutamyl-L-lysyl-D-alanyl-D-alanine -> Undecaprenyl-diphospho-N-acetylmuramoyl-(N-acetylglucosamine)-L-alanyl-D-isoglutaminyl-L-lysyl-D-alanyl-D-alanine + Phosphate + H+ + ADP  (cytosol)
   Genes: peg_1835

6. UDP-N-acetylglucosamine-N-acetylmuramyl-(pentapeptide)pyrophosphoryl-undecaprenol N-acetylglucosamine transferase (rxn03408), EC 2.4.1.227
   UDP-N-acetylglucosamine + Undecaprenyl-diphospho-N-acetylmuramoyl-L-alanyl-D-glutamyl-meso-2-6-diaminopimeloyl-D-alanyl-D-alanine <-> UDP + Undecaprenyl-diphospho-N-acetylmuramoyl--N-acetylglucosamine-L-ala-D-glu-meso-2-6-diaminopimeloyl-D-ala-D-ala  (cytosol)
   Genes: peg_794

Genes: peg_794, peg_1835, peg_1834, peg_792